One subsystem of AGORA2 Campylobacter jejuni subsp jejuni S3, a genome-scale metabolic model of Campylobacter jejuni subsp jejuni S3, version 2.01: 9 reactions and 11 genes.

- FAD + D-gluconate -> 2-Dehydro-D-gluconate + FADH2 in the cytosol. gluconate 2-dehydrogenase (acceptor) (EC 1.1.99.3), encoded by CJS3_RS02005.
- Sedoheptulose 1,7-bisphosphate <-> Dihydroxyacetone phosphate + D-Erythrose 4-phosphate in the cytosol. Sedoheptulose 1,7-bisphosphate D-glyceraldehyde-3-phosphate-lyase (EC 4.1.2.13), encoded by CJS3_RS02940.
- Glyceraldehyde 3-phosphate + Sedoheptulose 7-phosphate <-> D-Erythrose 4-phosphate + D-Fructose 6-phosphate in the cytosol. Transaldolase (EC 2.2.1.2), encoded by 718271.4.269_41.peg.
- D-Erythrose 4-phosphate + D-xylulose 5-phosphate(2-) <-> D-Fructose 6-phosphate + Glyceraldehyde 3-phosphate in the cytosol. Transketolase (EC 2.2.1.1), encoded by 718271.4.1717_42.peg.
- H+ + Thiamine diphosphate + D-xylulose 5-phosphate(2-) <-> alpha,beta-Dihydroxyethyl-ThDP + Glyceraldehyde 3-phosphate in the cytosol. D-xylulose-5-phosphate:thiamin diphosphate glycolaldehydetransferase, encoded by WP_014517179.1.
- alpha-D-Ribose 5-phosphate + D-xylulose 5-phosphate(2-) <-> Glyceraldehyde 3-phosphate + Sedoheptulose 7-phosphate in the cytosol. Transketolase (EC 2.2.1.1), encoded by 718271.4.1717_42.peg.
- ATP + alpha-D-Ribose 5-phosphate <-> AMP + H+ + 5-Phospho-alpha-D-ribose 1-diphosphate in the cytosol. Phosphoribosylpyrophosphate Synthetase (EC 2.7.6.1), encoded by WP_002853293.1 or CJS3_RS04730.
- alpha-D-Ribose 5-phosphate <-> D-ribulose 5-phosphate(2-) in the cytosol. Ribose-5-Phosphate Isomerase (EC 5.3.1.6), encoded by CJS3_RS04765 or WP_002853308.1.
- D-ribulose 5-phosphate(2-) <-> D-xylulose 5-phosphate(2-) in the cytosol. Ribulose 5-Phosphate 3-Epimerase (EC 5.1.3.1), encoded by WP_002859889.1 or CJS3_RS02200.

Genes: CJS3_RS02005, CJS3_RS02940, WP_002853293.1, CJS3_RS04730, WP_002859889.1, CJS3_RS02200, CJS3_RS04765, WP_002853308.1, 718271.4.269_41.peg, WP_014517179.1, 718271.4.1717_42.peg

Subsystem: Pentose phosphate pathway